Sphingolipid metabolism in Lactobacillus gallinarum DSM 10532 = JCM 2011
Subsystem of Lactobacillus gallinarum DSM 10532 = JCM 2011 (Tjmoutinho/Lactobacillus), a genome-scale metabolic model of Lactobacillus gallinarum DSM 10532 = JCM 2011. It holds 4 reactions and 3 genes.
The model file names no subsystems; reactions are grouped by the subsystem or pathway that their identifiers have in BiGG, VMH, KEGG or MetaCyc, so a group may be only a fragment of its pathway.

1. beta-D-Galactosyl-1,4-beta-D-glucosylceramide galactohydrolase (rxn11567_c), EC 3.2.1.23
   H2O + LacCer <=> Galactose + Glucocerebroside  (cytosol)
   Genes: 1423748_._3_._peg_._1227

2. beta-D-Galactosyl-1,4-beta-D-glucosylceramide galactohydrolase (rxn02409_c), EC 3.2.1.23
   H2O + LacCer <=> beta D-Galactose + Glucocerebroside  (cytosol)
   Genes: 1423748_._3_._peg_._1227

3. Sphingomyelin cholinephosphohydrolase (rxn01844_c), EC 3.1.4.12
   H2O + Sphingomyelin <=> H+ + Ceramide + Phosphocholine  (cytosol)
   Genes: 1423748_._3_._peg_._1413

4. Acylneuraminyl hydrolase (rxn02821_c), EC 3.2.1.18
   Neu5Ac + Cerebroside <=> H2O + GM4  (cytosol)
   Genes: 1423748_._3_._peg_._675